Pathway: Metabolic pathways - Leclercia sp. W6 (part 5 of 10)
KEGG pathway ley01100
Organism: Leclercia sp. W6 (Prokaryotes > Bacteria > Enterobacteria > Leclercia)
Genes are placed on KEGG's reference pathway by orthology. The organism may not use every step.

## Galactose degradation, Leloir pathway, galactose => alpha-D-glucose-1P (module M00632, complete in this genome)
(1) D-Galactose <=> alpha-D-Galactose (R10619, EC 5.1.3.3). Catalysed by aldose 1-epimerase: DVA43_00445, galM (DVA43_11180).
(2) alpha-D-Galactose <=> alpha-D-Galactose 1-phosphate. ATP + alpha-D-Galactose <=> ADP + alpha-D-Galactose 1-phosphate (R01092, EC 2.7.1.6). Catalysed by galactokinase: DVA43_11175.
(3) alpha-D-Galactose 1-phosphate + UDP-glucose <=> UDP-alpha-D-galactose + D-Glucose 1-phosphate. UDP-glucose + alpha-D-Galactose 1-phosphate <=> D-Glucose 1-phosphate + UDP-alpha-D-galactose (R00955, EC 2.7.7.12). Catalysed by UDPglucose--hexose-1-phosphate uridylyltransferase: galT (DVA43_11170).
(4) UDP-alpha-D-galactose <=> UDP-glucose. UDP-glucose <=> UDP-alpha-D-galactose (R00291, EC 5.1.3.2). Catalysed by UDP-glucose 4-epimerase: galE (DVA43_02850), galE (DVA43_11165).

## Catechol ortho-cleavage, catechol => 3-oxoadipate (module M00568, complete in this genome)
(1) Catechol <=> cis,cis-Muconate. Catechol + Oxygen <=> cis,cis-Muconate (R00817, EC 1.13.11.1). Catalysed by catechol 1,2-dioxygenase: catA (DVA43_04295).
(2) cis,cis-Muconate <=> (S)-5-Oxo-2,5-dihydrofuran-2-acetate (R06989, EC 5.5.1.1). Catalysed by muconate cycloisomerase: DVA43_04285.
(3) (S)-5-Oxo-2,5-dihydrofuran-2-acetate <=> 2-Oxo-2,3-dihydrofuran-5-acetate (R06990, EC 5.3.3.4). Catalysed by muconolactone D-isomerase: catC (DVA43_04290).
(4) 2-Oxo-2,3-dihydrofuran-5-acetate <=> 3-Oxoadipate. 2-Oxo-2,3-dihydrofuran-5-acetate + H2O <=> 3-Oxoadipate (R02991, EC 3.1.1.24). Catalysed by 3-oxoadipate enol-lactonase: pcaD (DVA43_04280).

## Leucine biosynthesis, 2-oxoisovalerate => 2-oxoisocaproate (module M00432, complete in this genome)
(1) 3-Methyl-2-oxobutanoic acid + Acetyl-CoA <=> alpha-Isopropylmalate. alpha-Isopropylmalate + CoA <=> Acetyl-CoA + 3-Methyl-2-oxobutanoic acid + H2O (R01213, EC 2.3.3.13). Catalysed by 2-isopropylmalate synthase: leuA (DVA43_09595), DVA43_14120.
(2) alpha-Isopropylmalate => (2R,3S)-3-Isopropylmalate. alpha-Isopropylmalate <=> 2-Isopropylmaleate + H2O (R03968, EC 4.2.1.33). Catalysed by 3-isopropylmalate/(R)-2-methylmalate dehydratase large subunit: leuC (DVA43_14130); 3-isopropylmalate/(R)-2-methylmalate dehydratase small subunit: leuD (DVA43_14135). Then: (2R,3S)-3-Isopropylmalate <=> 2-Isopropylmaleate + H2O (R04001, EC 4.2.1.33). Catalysed by 3-isopropylmalate/(R)-2-methylmalate dehydratase large subunit: leuC; 3-isopropylmalate/(R)-2-methylmalate dehydratase small subunit: leuD.
(3) (2R,3S)-3-Isopropylmalate <=> 4-Methyl-2-oxopentanoate. (2R,3S)-3-Isopropylmalate + NAD+ <=> (2S)-2-Isopropyl-3-oxosuccinate + NADH + H+ (R04426, EC 1.1.1.85). Catalysed by 3-isopropylmalate dehydrogenase: leuB (DVA43_14125). Then: 4-Methyl-2-oxopentanoate + CO2 <=> (2S)-2-Isopropyl-3-oxosuccinate (R01652). Non-enzymatic.

## Fatty acid biosynthesis, initiation (module M00082, complete in this genome)
(1) Acetyl-CoA <=> Malonyl-CoA. ATP + Acetyl-CoA + HCO3- <=> ADP + Orthophosphate + Malonyl-CoA (R00742, EC 6.4.1.2). Catalysed by acetyl-CoA carboxylase, biotin carboxylase subunit: accC (DVA43_20400); acetyl-CoA carboxylase carboxyl transferase subunit alpha: accA (DVA43_13570); acetyl-CoA carboxylase carboxyl transferase subunit beta: accD (DVA43_01560); acetyl-CoA carboxylase biotin carboxyl carrier protein: DVA43_20405.
(2) Malonyl-CoA <=> Malonyl-[acyl-carrier protein]. Malonyl-CoA + Acyl-carrier protein <=> CoA + Malonyl-[acyl-carrier protein] (R01626, EC 2.3.1.39). Catalysed by [acyl-carrier-protein] S-malonyltransferase: fabD (DVA43_09085), DVA43_22315.
(3) From the substrate of step 1: Acetyl-CoA <=> Acetyl-[acyl-carrier protein]. Reaction R01624. No gene is listed for this step.
(4) Acetyl-[acyl-carrier protein] + Malonyl-[acyl-carrier protein] <=> Acetoacetyl-[acp]. Reaction R04355 (DVA43_01520, DVA43_09070, DVA43_19240), as in step 1 of module M00083.
Alternative to steps 3-4: Acetyl-CoA + Malonyl-[acyl-carrier protein] <=> Acetoacetyl-[acp]. Acetyl-CoA + Malonyl-[acyl-carrier protein] <=> Acetoacetyl-[acp] + CoA + CO2 (R10707, EC 2.3.1.180). Catalysed by 3-oxoacyl-[acyl-carrier-protein] synthase III: DVA43_09090.

## Pyruvate oxidation, pyruvate => acetyl-CoA (module M00307, complete in this genome)
(1) Pyruvate + Thiamin diphosphate => 2-(alpha-Hydroxyethyl)thiamine diphosphate. Pyruvate + Thiamin diphosphate <=> 2-(alpha-Hydroxyethyl)thiamine diphosphate + CO2 (R00014, EC 1.2.4.1, 2.2.1.6). Catalysed by pyruvate dehydrogenase E1 component: aceE (DVA43_13925); acetolactate synthase I/II/III large subunit: DVA43_14105, DVA43_17735, DVA43_18720, DVA43_22595; acetolactate synthase I/III small subunit: DVA43_14100, DVA43_17730; acetolactate synthase II small subunit: DVA43_18725.
(2) 2-(alpha-Hydroxyethyl)thiamine diphosphate + Enzyme N6-(lipoyl)lysine <=> [Dihydrolipoyllysine-residue acetyltransferase] S-acetyldihydrolipoyllysine + Thiamin diphosphate (R03270, EC 1.2.4.1). Catalysed by pyruvate dehydrogenase E1 component: aceE.
(3) [Dihydrolipoyllysine-residue acetyltransferase] S-acetyldihydrolipoyllysine => Acetyl-CoA + Enzyme N6-(dihydrolipoyl)lysine. Acetyl-CoA + Enzyme N6-(dihydrolipoyl)lysine <=> CoA + [Dihydrolipoyllysine-residue acetyltransferase] S-acetyldihydrolipoyllysine (R02569, EC 2.3.1.12). Catalysed by pyruvate dehydrogenase E2 component (dihydrolipoyllysine-residue acetyltransferase): DVA43_13920.
Alternative to steps 1-3: Pyruvate <=> Acetyl-CoA. Pyruvate + CoA + NAD+ <=> Acetyl-CoA + CO2 + NADH + H+ (R00209, EC 1.2.1.104). Catalysed by pyruvate dehydrogenase E1 component: aceE; dihydrolipoyl dehydrogenase: lpdA; pyruvate dehydrogenase E2 component (dihydrolipoyllysine-residue acetyltransferase): DVA43_13920. Alternatively: 2 Reduced ferredoxin + Acetyl-CoA + CO2 + 2 H+ <=> 2 Oxidized ferredoxin + Pyruvate + CoA (R01196, EC 1.2.7.1). Catalysed by pyruvate-ferredoxin/flavodoxin oxidoreductase: nifJ (DVA43_05170). Alternatively: Pyruvate + CoA + Oxidized flavodoxin <=> Acetyl-CoA + CO2 + Reduced flavodoxin (R10866, EC 1.2.8.1). Catalysed by pyruvate-ferredoxin/flavodoxin oxidoreductase: nifJ.
(4) Enzyme N6-(dihydrolipoyl)lysine <=> Enzyme N6-(lipoyl)lysine. Reaction R07618 (lpdA), as in step 6 of module M00009.

## Lipoic acid biosynthesis, plants and bacteria, octanoyl-ACP => dihydrolipoyl-E2/H (module M00881, complete in this genome)
(1) Octanoyl-[acp] <=> [Lipoyl-carrier protein E2]-N6-octanoyl-L-lysine. Octanoyl-[acp] + Lipoyl-carrier protein E2 <=> [Lipoyl-carrier protein E2]-N6-octanoyl-L-lysine + Acyl-carrier protein (R12427, EC 2.3.1.181). Catalysed by lipoyl(octanoyl) transferase: DVA43_11660.
(2) [Lipoyl-carrier protein E2]-N6-octanoyl-L-lysine <=> Enzyme N6-(dihydrolipoyl)lysine. [Lipoyl-carrier protein E2]-N6-octanoyl-L-lysine + [Fe-S] cluster scaffold protein carrying a [4Fe-4S]2+ cluster + 2 S-Adenosyl-L-methionine + 2 Reduced [2Fe-2S] ferredoxin + 8 H+ <=> Enzyme N6-(dihydrolipoyl)lysine + [Fe-S] cluster scaffold protein + 2 Hydrogen sulfide + 4 Fe2+ + 2 L-Methionine + 2 5'-Deoxyadenosine + 2 Oxidized [2Fe-2S] ferredoxin (R12423, EC 2.8.1.8). Catalysed by lipoyl synthase: lipA (DVA43_11670).
(3) From the substrate of step 1: Octanoyl-[acp] <=> [Glycine cleavage system H]-N6-octanoyl-L-lysine. Octanoyl-[acp] + Glycine cleavage system H <=> [Glycine cleavage system H]-N6-octanoyl-L-lysine + Acyl-carrier protein (R12428, EC 2.3.1.181). Catalysed by lipoyl(octanoyl) transferase: DVA43_11660.
(4) [Glycine cleavage system H]-N6-octanoyl-L-lysine <=> Dihydrolipoylprotein. [Glycine cleavage system H]-N6-octanoyl-L-lysine + [Fe-S] cluster scaffold protein carrying a [4Fe-4S]2+ cluster + 2 S-Adenosyl-L-methionine + 2 Reduced [2Fe-2S] ferredoxin + 8 H+ <=> Dihydrolipoylprotein + [Fe-S] cluster scaffold protein + 2 Hydrogen sulfide + 4 Fe2+ + 2 L-Methionine + 2 5'-Deoxyadenosine + 2 Oxidized [2Fe-2S] ferredoxin (R12424, EC 2.8.1.8). Catalysed by lipoyl synthase: lipA.

## Thiamine salvage pathway, HMP/HET => TMP (module M00899, complete in this genome)
(1) 5-(2-Hydroxyethyl)-4-methylthiazole <=> 4-Methyl-5-(2-phosphooxyethyl)thiazole. ATP + 5-(2-Hydroxyethyl)-4-methylthiazole <=> ADP + 4-Methyl-5-(2-phosphooxyethyl)thiazole (R04448, EC 2.7.1.50). Catalysed by hydroxyethylthiazole kinase: DVA43_02535.
(2) New starting compound: 4-Amino-5-hydroxymethyl-2-methylpyrimidine <=> 4-Amino-2-methyl-5-(phosphooxymethyl)pyrimidine. ATP + 4-Amino-5-hydroxymethyl-2-methylpyrimidine <=> ADP + 4-Amino-2-methyl-5-(phosphooxymethyl)pyrimidine (R03471, EC 2.7.1.49). Catalysed by hydroxymethylpyrimidine/phosphomethylpyrimidine kinase: thiD.
(3) 4-Amino-2-methyl-5-(phosphooxymethyl)pyrimidine <=> 4-Amino-5-hydroxymethyl-2-methylpyrimidine diphosphate. Reaction R04509 (thiD), as in step 7 of module M00127.
(4) 4-Amino-5-hydroxymethyl-2-methylpyrimidine diphosphate + 4-Methyl-5-(2-phosphooxyethyl)thiazole <=> Thiamin monophosphate. 4-Amino-5-hydroxymethyl-2-methylpyrimidine diphosphate + 4-Methyl-5-(2-phosphooxyethyl)thiazole <=> Diphosphate + Thiamin monophosphate (R03223, EC 2.5.1.3). Catalysed by thiamine-phosphate pyrophosphorylase: DVA43_16540.

## dTDP-D-Fuc4NAc biosynthesis, Glc-1P => dTDP-D-Fuc4NAc (module M01025, complete in this genome)
(1) D-Glucose 1-phosphate <=> dTDP-glucose. dTTP + D-Glucose 1-phosphate <=> Diphosphate + dTDP-glucose (R02328, EC 2.7.7.24). Catalysed by glucose-1-phosphate thymidylyltransferase: rfbA (DVA43_02800).
(2) dTDP-glucose <=> dTDP-4-oxo-6-deoxy-D-glucose. dTDP-glucose <=> dTDP-4-oxo-6-deoxy-D-glucose + H2O (R06513, EC 4.2.1.46). Catalysed by dTDP-glucose 4,6-dehydratase: rfbB (DVA43_02795).
(3) dTDP-4-oxo-6-deoxy-D-glucose <=> dTDP-4-amino-4,6-dideoxy-D-galactose. dTDP-4-amino-4,6-dideoxy-D-galactose + 2-Oxoglutarate <=> dTDP-4-oxo-6-deoxy-D-glucose + L-Glutamate (R04438, EC 2.6.1.59). Catalysed by dTDP-4-amino-4,6-dideoxygalactose transaminase: DVA43_18815.
(4) dTDP-4-amino-4,6-dideoxy-D-galactose <=> dTDP-4-acetamido-4,6-dideoxy-alpha-D-galactose. Acetyl-CoA + dTDP-4-amino-4,6-dideoxy-D-galactose <=> CoA + dTDP-4-acetamido-4,6-dideoxy-alpha-D-galactose (R10142, EC 2.3.1.210). Catalysed by dTDP-4-amino-4,6-dideoxy-D-galactose acyltransferase: DVA43_18810.

## Zeaxanthin biosynthesis, lycopene => beta-carotene => zeaxanthin (module M01045, complete in this genome)
(1) Lycopene <=> gamma-Carotene (R05341, EC 5.5.1.19). Catalysed by lycopene beta-cyclase: crtY (DVA43_10560).
(2) gamma-Carotene <=> beta-Carotene (R03824, EC 5.5.1.19). Catalysed by lycopene beta-cyclase: crtY.
(3) beta-Carotene => beta-Cryptoxanthin. beta-Carotene + 2 Reduced ferredoxin + H+ + Oxygen <=> beta-Cryptoxanthin + 2 Oxidized ferredoxin + H2O (R07558, EC 1.14.15.24). Catalysed by beta-carotene 3-hydroxylase: DVA43_10545.
(4) beta-Cryptoxanthin => Zeaxanthin. beta-Cryptoxanthin + 2 Reduced ferredoxin + H+ + Oxygen <=> Zeaxanthin + 2 Oxidized ferredoxin + H2O (R07559, EC 1.14.15.24). Catalysed by beta-carotene 3-hydroxylase: DVA43_10545.

## Serine biosynthesis, glycerate-3P => serine (module M00020, complete in this genome)
(1) 3-Phospho-D-glycerate <=> 3-Phosphonooxypyruvate. 3-Phospho-D-glycerate + NAD+ <=> 3-Phosphonooxypyruvate + NADH + H+ (R01513, EC 1.1.1.95). Catalysed by D-3-phosphoglycerate dehydrogenase / 2-oxoglutarate reductase: DVA43_10720, DVA43_22665.
(2) 3-Phosphonooxypyruvate <=> O-Phospho-L-serine. O-Phospho-L-serine + 2-Oxoglutarate <=> 3-Phosphonooxypyruvate + L-Glutamate (R04173, EC 2.6.1.52). Catalysed by phosphoserine aminotransferase: DVA43_10105.
(3) O-Phospho-L-serine <=> L-Serine. O-Phospho-L-serine + H2O <=> L-Serine + Orthophosphate (R00582, EC 3.1.3.3). Catalysed by phosphoserine phosphatase: DVA43_14495.

## Phenylalanine biosynthesis, chorismate => phenylpyruvate => phenylalanine (module M00024, complete in this genome)
(1) Chorismate <=> Prephenate (R01715, EC 5.4.99.5). Catalysed by chorismate mutase / prephenate dehydratase: DVA43_00155; chorismate mutase / prephenate dehydrogenase: DVA43_00145.
(2) Prephenate <=> Phenylpyruvate. Prephenate <=> Phenylpyruvate + H2O + CO2 (R01373, EC 4.2.1.51). Catalysed by chorismate mutase / prephenate dehydratase: DVA43_00155.
(3) Phenylpyruvate <=> L-Phenylalanine. L-Phenylalanine + 2-Oxoglutarate <=> Phenylpyruvate + L-Glutamate (R00694, EC 2.6.1.1, 2.6.1.57, 2.6.1.9). Catalysed by aspartate aminotransferase: DVA43_10000; histidinol-phosphate aminotransferase: DVA43_02900; aromatic-amino-acid transaminase: DVA43_16265.

## Tyrosine biosynthesis, chorismate => HPP => tyrosine (module M00025, complete in this genome)
(1) Chorismate <=> Prephenate. Reaction R01715 (DVA43_00155, DVA43_00145), as in step 1 of module M00024.
(2) Prephenate <=> 3-(4-Hydroxyphenyl)pyruvate. Prephenate + NAD+ <=> 3-(4-Hydroxyphenyl)pyruvate + CO2 + NADH + H+ (R01728, EC 1.3.1.12). Catalysed by chorismate mutase / prephenate dehydrogenase: DVA43_00145.
(3) 3-(4-Hydroxyphenyl)pyruvate <=> L-Tyrosine. L-Tyrosine + 2-Oxoglutarate <=> 3-(4-Hydroxyphenyl)pyruvate + L-Glutamate (R00734, EC 2.6.1.1, 2.6.1.57, 2.6.1.9). Catalysed by aspartate aminotransferase: DVA43_10000; histidinol-phosphate aminotransferase: DVA43_02900; aromatic-amino-acid transaminase: DVA43_16265.

## C10-C20 isoprenoid biosynthesis, bacteria (module M00364, complete in this genome)
(1) Dimethylallyl diphosphate + Isopentenyl diphosphate <=> Geranyl diphosphate. Dimethylallyl diphosphate + Isopentenyl diphosphate <=> Diphosphate + Geranyl diphosphate (R01658, EC 2.5.1.1). Catalysed by farnesyl diphosphate synthase: DVA43_12780; geranylgeranyl diphosphate synthase, type II: DVA43_10570.
(2) Geranyl diphosphate + Isopentenyl diphosphate <=> trans,trans-Farnesyl diphosphate. Geranyl diphosphate + Isopentenyl diphosphate <=> Diphosphate + trans,trans-Farnesyl diphosphate (R02003, EC 2.5.1.10). Catalysed by farnesyl diphosphate synthase: DVA43_12780; geranylgeranyl diphosphate synthase, type II: DVA43_10570.
(3) trans,trans-Farnesyl diphosphate + Isopentenyl diphosphate <=> Geranylgeranyl diphosphate. trans,trans-Farnesyl diphosphate + Isopentenyl diphosphate <=> Diphosphate + Geranylgeranyl diphosphate (R02061, EC 2.5.1.29). Catalysed by geranylgeranyl diphosphate synthase, type II: DVA43_10570.

## Proline biosynthesis, glutamate => proline (module M00015, complete in this genome)
(1) L-Glutamate <=> L-Glutamyl 5-phosphate. ATP + L-Glutamate <=> ADP + L-Glutamyl 5-phosphate (R00239, EC 2.7.2.11). Catalysed by glutamate 5-kinase: DVA43_13300.
(2) L-Glutamyl 5-phosphate <=> L-Glutamate 5-semialdehyde. L-Glutamate 5-semialdehyde + Orthophosphate + NADP+ <=> L-Glutamyl 5-phosphate + NADPH + H+ (R03313, EC 1.2.1.41). Catalysed by glutamate-5-semialdehyde dehydrogenase: proA (DVA43_13295).
(3) L-Glutamate 5-semialdehyde <=> (S)-1-Pyrroline-5-carboxylate. L-Glutamate 5-semialdehyde <=> (S)-1-Pyrroline-5-carboxylate + H2O (R03314). Non-enzymatic.
(4) (S)-1-Pyrroline-5-carboxylate <=> L-Proline. L-Proline + NADP+ <=> (S)-1-Pyrroline-5-carboxylate + NADPH + H+ (R01251, EC 1.5.1.2). Catalysed by pyrroline-5-carboxylate reductase: DVA43_12955.

## UDP-Glc biosynthesis, Glc => UDP-Glc (module M00549, complete in this genome)
(1) alpha-D-Glucose <=> alpha-D-Glucose 6-phosphate. Reaction R01786 (DVA43_01320), as in step 1 of module M00001.
(2) alpha-D-Glucose 6-phosphate <=> D-Glucose 1-phosphate. D-Glucose 1-phosphate <=> alpha-D-Glucose 6-phosphate (R00959, EC 5.4.2.2). Catalysed by phosphoglucomutase: DVA43_11430.
(3) D-Glucose 1-phosphate <=> UDP-glucose. UTP + D-Glucose 1-phosphate <=> Diphosphate + UDP-glucose (R00289, EC 2.7.7.9). Catalysed by UTP--glucose-1-phosphate uridylyltransferase: galF (DVA43_02790), DVA43_04585.

## Assimilatory nitrate reduction, nitrate => ammonia (module M00531, complete in this genome)
(1) Nitrate <=> Nitrite. Nitrite + Acceptor + H2O <=> Nitrate + Reduced acceptor (R00798, EC 1.7.99.-). Catalysed by nitrate reductase / nitrite oxidoreductase, alpha subunit: DVA43_04515, DVA43_06140; nitrate reductase / nitrite oxidoreductase, beta subunit: narH (DVA43_04520), narH (DVA43_06135); assimilatory nitrate reductase catalytic subunit: DVA43_04490; nitrate reductase gamma subunit: narI (DVA43_04530), narI (DVA43_06125).
(2) Nitrite <=> Ammonia. Ammonia + 3 NAD+ + 2 H2O <=> Nitrite + 3 NADH + 3 H+ (R00787, EC 1.7.1.15, 1.7.1.4). Catalysed by nitrite reductase [NAD(P)H]: nirD (DVA43_04485); nitrite reductase (NADH) large subunit: DVA43_19865; nitrite reductase (NADH) small subunit: DVA43_19860. Alternatively: Ammonia + 3 NADP+ + 2 H2O <=> Nitrite + 3 NADPH + 3 H+ (R00789, EC 1.7.1.4). Catalysed by nitrite reductase [NAD(P)H]: nirD.

## Phosphatidylethanolamine (PE) biosynthesis, PA => PS => PE (module M00093, complete in this genome)
(1) Phosphatidate <=> CDP-diacylglycerol. CTP + Phosphatidate <=> Diphosphate + CDP-diacylglycerol (R01799, EC 2.7.7.41). Catalysed by phosphatidate cytidylyltransferase: DVA43_13620.
(2) CDP-diacylglycerol <=> Phosphatidylserine. CDP-diacylglycerol + L-Serine <=> CMP + Phosphatidylserine (R01800, EC 2.7.8.8). Catalysed by CDP-diacylglycerol---serine O-phosphatidyltransferase: DVA43_00225.
(3) Phosphatidylserine <=> Phosphatidylethanolamine. Phosphatidylserine <=> Phosphatidylethanolamine + CO2 (R02055, EC 4.1.1.65). Catalysed by phosphatidylserine decarboxylase: psd (DVA43_15755).

## Arginine biosynthesis, ornithine => arginine (module M00844, complete in this genome)
(1) Carbamoyl phosphate + L-Ornithine <=> L-Citrulline. Carbamoyl phosphate + L-Ornithine <=> Orthophosphate + L-Citrulline (R01398, EC 2.1.3.3). Catalysed by ornithine carbamoyltransferase: argF (DVA43_15255).
(2) L-Citrulline + L-Aspartate <=> N-(L-Arginino)succinate. ATP + L-Citrulline + L-Aspartate <=> AMP + Diphosphate + N-(L-Arginino)succinate (R01954, EC 6.3.4.5). Catalysed by argininosuccinate synthase: DVA43_20835.
(3) N-(L-Arginino)succinate <=> L-Arginine + Fumarate. N-(L-Arginino)succinate <=> Fumarate + L-Arginine (R01086, EC 4.3.2.1). Catalysed by argininosuccinate lyase: DVA43_18620.

## Sulfoquinovose degradation, sulfoglycolytic Embden-Meyerhof pathway, beta-sulfoquinovose => (S)-DHPS (module M01049, complete in this genome)
(1) 6-Sulfo-beta-D-quinovose <=> 6-Deoxy-6-sulfo-D-fructose (R10765, EC 5.3.1.31). Catalysed by sulfoquinovose isomerase: DVA43_18250.
(2) 6-Deoxy-6-sulfo-D-fructose <=> 6-Deoxy-6-sulfo-D-fructose 1-phosphate. ATP + 6-Deoxy-6-sulfo-D-fructose <=> ADP + 6-Deoxy-6-sulfo-D-fructose 1-phosphate (R10970, EC 2.7.1.184). Catalysed by sulfofructose kinase: DVA43_18265.
(3) 6-Deoxy-6-sulfo-D-fructose 1-phosphate <=> (2S)-3-Sulfolactaldehyde. 6-Deoxy-6-sulfo-D-fructose 1-phosphate <=> Glycerone phosphate + (2S)-3-Sulfolactaldehyde (R10760, EC 4.1.2.57). Catalysed by sulfofructosephosphate aldolase: DVA43_18255.
(4) (2S)-3-Sulfolactaldehyde <=> (2S)-2,3-Dihydroxypropane-1-sulfonate. (2S)-2,3-Dihydroxypropane-1-sulfonate + NAD+ <=> (2S)-3-Sulfolactaldehyde + NADH + H+ (R10719, EC 1.1.1.373). Catalysed by 4-hydroxybutyrate dehydrogenase / sulfolactaldehyde 3-reductase: DVA43_18260.

## GDP-Man biosynthesis, Fru-6P => GDP-Man (module M01000, complete in this genome)
(1) D-Fructose 6-phosphate <=> D-Mannose 6-phosphate. D-Mannose 6-phosphate <=> D-Fructose 6-phosphate (R00772, EC 5.3.1.8). Catalysed by mannose-6-phosphate isomerase: DVA43_07590.
(2) D-Mannose 6-phosphate <=> D-Mannose 1-phosphate (R01818, EC 5.4.2.8). Catalysed by phosphomannomutase: DVA43_02760.
(3) D-Mannose 1-phosphate <=> GDP-mannose. GTP + D-Mannose 1-phosphate <=> Diphosphate + GDP-mannose (R00885, EC 2.7.7.13). Catalysed by mannose-1-phosphate guanylyltransferase: DVA43_02755.

## Cysteine biosynthesis, serine => cysteine (module M00021, complete in this genome)
(1) L-Serine <=> O-Acetyl-L-serine. L-Serine + Acetyl-CoA <=> O-Acetyl-L-serine + CoA (R00586, EC 2.3.1.30). Catalysed by serine O-acetyltransferase: DVA43_16955.
(2) O-Acetyl-L-serine + Hydrogen sulfide <=> L-Cysteine. O-Acetyl-L-serine + Hydrogen sulfide <=> L-Cysteine + Acetate (R00897, EC 2.5.1.47). Catalysed by cysteine synthase: cysK (DVA43_01195), DVA43_12645.

## Glutathione biosynthesis, glutamate => glutathione (module M00118, complete in this genome)
(1) L-Glutamate <=> gamma-L-Glutamyl-L-cysteine. ATP + L-Glutamate + L-Cysteine <=> ADP + Orthophosphate + gamma-L-Glutamyl-L-cysteine (R00894, EC 6.3.2.2). Catalysed by glutamate---cysteine ligase: gshA (DVA43_23545); glutamate---cysteine ligase / carboxylate-amine ligase: DVA43_12185.
(2) gamma-L-Glutamyl-L-cysteine <=> Glutathione. ATP + gamma-L-Glutamyl-L-cysteine + Glycine <=> ADP + Orthophosphate + Glutathione (R00497, EC 6.3.2.3). Catalysed by glutathione synthase: DVA43_22450.

## Phosphate acetyltransferase-acetate kinase pathway, acetyl-CoA => acetate (module M00579, complete in this genome)
(1) Acetyl-CoA <=> Acetyl phosphate. Acetyl-CoA + Orthophosphate <=> CoA + Acetyl phosphate (R00230, EC 2.3.1.8). Catalysed by phosphate acetyltransferase: DVA43_01650.
(2) Acetyl phosphate <=> Acetate. ATP + Acetate <=> ADP + Acetyl phosphate (R00315, EC 2.7.2.1). Catalysed by acetate kinase: DVA43_01655.

## Glycogen degradation, glycogen => glucose-6P (module M00855, complete in this genome)
(1) Starch <=> D-Glucose 1-phosphate. Starch + Orthophosphate <=> Amylose + D-Glucose 1-phosphate (R02111, EC 2.4.1.1). Catalysed by glycogen phosphorylase: DVA43_19635, DVA43_19665; 4-alpha-glucanotransferase: DVA43_19670; glycogen debranching enzyme: DVA43_19620.
(2) D-Glucose 1-phosphate <=> D-Glucose 6-phosphate (R08639, EC 5.4.2.2). Catalysed by phosphoglucomutase: DVA43_11430.

## Proline degradation, proline => glutamate (module M00970, complete in this genome)
(1) L-Proline <=> (S)-1-Pyrroline-5-carboxylate. L-Proline + Quinone <=> (S)-1-Pyrroline-5-carboxylate + Hydroquinone (R01253, EC 1.5.5.2). Catalysed by RHH-type transcriptional regulator, proline utilization regulon repressor / proline dehydrogenase / delta 1-pyrroline-5-carboxylate dehydrogenase: DVA43_09485.
(2) (S)-1-Pyrroline-5-carboxylate <=> L-Glutamate 5-semialdehyde. L-Glutamate 5-semialdehyde <=> (S)-1-Pyrroline-5-carboxylate + H2O (R03314). Non-enzymatic.
(3) L-Glutamate 5-semialdehyde <=> L-Glutamate. L-Glutamate 5-semialdehyde + NADP+ + H2O <=> L-Glutamate + NADPH + H+ (R13148, EC 1.2.1.88). Catalysed by RHH-type transcriptional regulator, proline utilization regulon repressor / proline dehydrogenase / delta 1-pyrroline-5-carboxylate dehydrogenase: DVA43_09485.

## GDP-L-Fuc biosynthesis, GDP-Man => GDP-L-Fuc (module M01016, complete in this genome)
(1) GDP-mannose <=> GDP-4-dehydro-6-deoxy-D-mannose. GDP-mannose <=> GDP-4-dehydro-6-deoxy-D-mannose + H2O (R00888, EC 4.2.1.47). Catalysed by GDPmannose 4,6-dehydratase: gmd (DVA43_02735).
(2) GDP-4-dehydro-6-deoxy-D-mannose <=> GDP-L-fucose. GDP-L-fucose + NADP+ <=> GDP-4-dehydro-6-deoxy-D-mannose + NADPH + H+ (R05692, EC 1.1.1.271). Catalysed by GDP-L-fucose synthase: DVA43_02740.

## UDP-GlcA/GalA biosynthesis, UDP-Glc => UDP-GlcA => UDP-GalA (module M00999, complete in this genome)
(1) UDP-glucose <=> UDP-glucuronate. UDP-glucose + H2O + 2 NAD+ <=> UDP-glucuronate + 2 NADH + 2 H+ (R00286, EC 1.1.1.22). Catalysed by UDPglucose 6-dehydrogenase: DVA43_02860.
(2) UDP-glucuronate <=> UDP-D-galacturonate (R01385, EC 5.1.3.6). Catalysed by UDP-glucuronate 4-epimerase: DVA43_02865.

## UDP-ManNAcA biosynthesis, UDP-GlcNAc => UDP-ManNAcA (module M01014, complete in this genome)
(1) UDP-N-acetyl-alpha-D-glucosamine <=> UDP-N-acetyl-D-mannosamine (R00420, EC 5.1.3.14). Catalysed by UDP-N-acetylglucosamine 2-epimerase (non-hydrolysing): DVA43_18800.
(2) UDP-N-acetyl-D-mannosamine <=> UDP-N-acetyl-D-mannosaminouronate. UDP-N-acetyl-D-mannosamine + 2 NAD+ + H2O <=> UDP-N-acetyl-D-mannosaminouronate + 2 NADH + 2 H+ (R03317, EC 1.1.1.336). Catalysed by UDP-N-acetyl-D-mannosaminuronic acid dehydrogenase: DVA43_18805.

## Reductive pentose phosphate cycle (Calvin cycle) (module M00165, partly present)
(1) CO2 + D-Ribulose 1,5-bisphosphate <=> 3-Phospho-D-glycerate. Reaction R00024. No gene is listed for this step.
(2) 3-Phospho-D-glycerate <=> 3-Phospho-D-glyceroyl phosphate. Reaction R01512 (DVA43_22625), as in step 7 of module M00001.
(3) 3-Phospho-D-glyceroyl phosphate <=> D-Glyceraldehyde 3-phosphate. Reaction R01061 (gap, DVA43_08475), as in step 6 of module M00001.
(4) D-Glyceraldehyde 3-phosphate <=> Glycerone phosphate. Reaction R01015 (DVA43_18475), as in step 5 of module M00001.
(5) D-Glyceraldehyde 3-phosphate + Glycerone phosphate <=> D-Fructose 1,6-bisphosphate. Reaction R01068 (DVA43_16125, DVA43_22630, DVA43_02545), as in step 4 of module M00001.
(6) D-Fructose 1,6-bisphosphate <=> D-Fructose 6-phosphate. Reaction R00762 (glpX, DVA43_15430), as in step 8 of module M00003.
(7) D-Fructose 6-phosphate + D-Glyceraldehyde 3-phosphate <=> D-Erythrose 4-phosphate + D-Xylulose 5-phosphate. Reaction R01067 (tkt, DVA43_12135, DVA43_12140), as in step 8 of module M00004.
(8) D-Erythrose 4-phosphate + Glycerone phosphate <=> Sedoheptulose 1,7-bisphosphate. Sedoheptulose 1,7-bisphosphate <=> Glycerone phosphate + D-Erythrose 4-phosphate (R01829, EC 4.1.2.13). Catalysed by fructose-bisphosphate aldolase, class II: DVA43_16125, DVA43_22630; fructose-bisphosphate aldolase, class I: DVA43_02545.
(9) From the product of step 7: D-Erythrose 4-phosphate + D-Fructose 6-phosphate <=> Sedoheptulose 7-phosphate + D-Glyceraldehyde 3-phosphate. Reaction R08575 (tal), as in step 7 of module M00004.
(10) From the product of step 8: Sedoheptulose 1,7-bisphosphate <=> Sedoheptulose 7-phosphate. Reaction R01845. No gene is listed for this step.
(11) Sedoheptulose 7-phosphate + D-Glyceraldehyde 3-phosphate <=> D-Ribose 5-phosphate + D-Xylulose 5-phosphate. Reaction R01641 (tkt, DVA43_12135, DVA43_12140), as in step 6 of module M00004.
(12) D-Ribose 5-phosphate <=> D-Ribulose 5-phosphate. Reaction R01056 (DVA43_22655), as in step 5 of module M00004.
(13) From the product of step 11: D-Xylulose 5-phosphate <=> D-Ribulose 5-phosphate. Reaction R01529 (DVA43_19830), as in step 4 of module M00004.
(14) D-Ribulose 5-phosphate <=> D-Ribulose 1,5-bisphosphate. ATP + D-Ribulose 5-phosphate <=> ADP + D-Ribulose 1,5-bisphosphate (R01523, EC 2.7.1.19). Catalysed by phosphoribulokinase: DVA43_19920.

## Reductive citrate cycle (Arnon-Buchanan cycle) (module M00173, partly present)
(1) Acetyl-CoA <=> Pyruvate. Reaction R01196 (nifJ), as in the alternative to steps 1-3 of module M00307. Alternatively: Reaction R10866 (nifJ), as in the alternative to steps 1-3 of module M00307.
(2) Pyruvate <=> Phosphoenolpyruvate. ATP + Pyruvate + H2O <=> AMP + Phosphoenolpyruvate + Orthophosphate (R00199, EC 2.7.9.2). Catalysed by pyruvate, water dikinase: DVA43_08130.
(3) Phosphoenolpyruvate <=> Oxaloacetate. Orthophosphate + Oxaloacetate <=> H2O + Phosphoenolpyruvate + CO2 (R00345, EC 4.1.1.31). Catalysed by phosphoenolpyruvate carboxylase: DVA43_18600.
(4) Oxaloacetate <=> (S)-Malate. Reaction R00342 (DVA43_20525), as in step 10 of module M00009.
(5) (S)-Malate <=> Fumarate. Reaction R01082 (DVA43_07975, DVA43_07585, fumC), as in step 9 of module M00009.
(6) Fumarate <=> Succinate. Reaction R02164 (DVA43_11325, DVA43_11320, DVA43_11335, DVA43_11330, DVA43_15770, DVA43_15775, DVA43_15780, DVA43_15785), as in step 8 of module M00009.
(7) Succinate <=> Succinyl-CoA. Reaction R00405 (DVA43_11300, DVA43_11305), as in step 7 of module M00009.
(8) Succinyl-CoA <=> 2-Oxoglutarate. Reaction R01197. No gene is listed for this step.
(9) 2-Oxoglutarate <=> Isocitrate. Reaction R00267 (DVA43_08585, DVA43_08860), as in step 3 of module M00009.
(10) Isocitrate <=> cis-Aconitate. Reaction R01900 (acnB, acnA), as in step 2 of module M00009.
(11) cis-Aconitate <=> Citrate. Reaction R01325 (acnB, acnA), as in step 2 of module M00009.
(12) Citrate <=> (3S)-Citryl-CoA. Reaction R01322. No gene is listed for this step.
(13) (3S)-Citryl-CoA <=> Oxaloacetate + Acetyl-CoA. Reaction R00354. No gene is listed for this step.

## Heme biosynthesis, plants and bacteria, glutamate => heme (module M00121, partly present)
(1) L-Glutamate <=> L-Glutamyl-tRNA(Glu). tRNA(Glu) + L-Glutamate + ATP <=> L-Glutamyl-tRNA(Glu) + Diphosphate + AMP (R05578, EC 6.1.1.17). Catalysed by glutamyl-tRNA synthetase: DVA43_01260.
(2) L-Glutamyl-tRNA(Glu) <=> (S)-4-Amino-5-oxopentanoate. Reaction R04109. No gene is listed for this step.
(3) (S)-4-Amino-5-oxopentanoate <=> 5-Aminolevulinate. 5-Aminolevulinate <=> (S)-4-Amino-5-oxopentanoate (R02272, EC 5.4.3.8). Catalysed by glutamate-1-semialdehyde 2,1-aminomutase: hemL (DVA43_13720).
(4) 5-Aminolevulinate <=> Porphobilinogen. 2 5-Aminolevulinate <=> Porphobilinogen + 2 H2O (R00036, EC 4.2.1.24). Catalysed by porphobilinogen synthase: DVA43_13030.
(5) Porphobilinogen <=> Hydroxymethylbilane. 4 Porphobilinogen + H2O <=> Hydroxymethylbilane + 4 Ammonia (R00084, EC 2.5.1.61). Catalysed by hydroxymethylbilane synthase: DVA43_18885.
(6) Hydroxymethylbilane <=> Uroporphyrinogen III. Hydroxymethylbilane <=> Uroporphyrinogen III + H2O (R03165, EC 4.2.1.75). Catalysed by uroporphyrinogen-III synthase: DVA43_18880.
(7) Uroporphyrinogen III <=> Coproporphyrinogen III. Uroporphyrinogen III <=> Coproporphyrinogen III + 4 CO2 (R03197, EC 4.1.1.37). Catalysed by uroporphyrinogen decarboxylase: DVA43_16520.
(8) Coproporphyrinogen III <=> Protoporphyrinogen IX. Coproporphyrinogen III + Oxygen <=> Protoporphyrinogen IX + 2 CO2 + 2 H2O (R03220, EC 1.3.3.3). Catalysed by coproporphyrinogen III oxidase: DVA43_01115. Alternatively: Coproporphyrinogen III + 2 S-Adenosyl-L-methionine <=> Protoporphyrinogen IX + 2 CO2 + 2 L-Methionine + 2 5'-Deoxyadenosine (R06895, EC 1.3.98.3). Catalysed by oxygen-independent coproporphyrinogen III oxidase: hemN (DVA43_18200).
(9) Protoporphyrinogen IX <=> Protoporphyrin. Protoporphyrinogen IX + 3 Quinone <=> Protoporphyrin + 3 Hydroquinone (R09489, EC 1.3.5.3). Catalysed by menaquinone-dependent protoporphyrinogen oxidase: DVA43_19105.
(10) Protoporphyrin <=> Heme. Protoporphyrin + Fe2+ <=> Heme + 2 H+ (R00310, EC 4.98.1.1). Catalysed by protoporphyrin/coproporphyrin ferrochelatase: DVA43_12470.

## Riboflavin biosynthesis, plants and bacteria, GTP => riboflavin/FMN/FAD (module M00125, partly present)
(1) GTP <=> 2,5-Diamino-6-(5-phospho-D-ribosylamino)pyrimidin-4(3H)-one. Reaction R00425. No gene is listed for this step.
